A KEGG organism pathway
Organism: Geobacter benzoatilyticus (Prokaryotes > Bacteria > Thermodesulfobacteriota > Geobacter) (part 2 of 6)
The steps and any description are KEGG's general ones. This genome's genes are matched to them by orthology.

Reaction sequence 11:
2) D-Glucosamine 6-phosphate <=> alpha-D-Glucosamine 1-phosphate. alpha-D-Glucosamine 1-phosphate <=> D-Glucosamine 6-phosphate (R02060, EC 5.4.2.10). Catalysed by phosphoglucosamine mutase: JZM60_14295.
3) alpha-D-Glucosamine 1-phosphate <=> N-Acetyl-alpha-D-glucosamine 1-phosphate. Acetyl-CoA + alpha-D-Glucosamine 1-phosphate <=> CoA + N-Acetyl-alpha-D-glucosamine 1-phosphate (R05332, EC 2.3.1.157). Catalysed by bifunctional UDP-N-acetylglucosamine pyrophosphorylase / glucosamine-1-phosphate N-acetyltransferase: glmU (JZM60_06650).
4) N-Acetyl-alpha-D-glucosamine 1-phosphate <=> UDP-N-acetyl-alpha-D-glucosamine. UTP + N-Acetyl-alpha-D-glucosamine 1-phosphate <=> Diphosphate + UDP-N-acetyl-alpha-D-glucosamine (R00416, EC 2.7.7.23). Catalysed by bifunctional UDP-N-acetylglucosamine pyrophosphorylase / glucosamine-1-phosphate N-acetyltransferase: glmU.
5) UDP-N-acetyl-alpha-D-glucosamine <=> UDP-N-acetyl-3-(1-carboxyvinyl)-D-glucosamine. Phosphoenolpyruvate + UDP-N-acetyl-alpha-D-glucosamine <=> UDP-N-acetyl-3-(1-carboxyvinyl)-D-glucosamine + Orthophosphate (R00660, EC 2.5.1.7). Catalysed by UDP-N-acetylglucosamine 1-carboxyvinyltransferase: murA (JZM60_07575).
6) UDP-N-acetyl-3-(1-carboxyvinyl)-D-glucosamine <=> UDP-N-acetylmuramate. UDP-N-acetylmuramate + NAD+ <=> UDP-N-acetyl-3-(1-carboxyvinyl)-D-glucosamine + NADH + H+ (R03191, EC 1.3.1.98). Catalysed by UDP-N-acetylmuramate dehydrogenase: murB (JZM60_07750). Alternatively: UDP-N-acetylmuramate + NADP+ <=> UDP-N-acetyl-3-(1-carboxyvinyl)-D-glucosamine + NADPH + H+ (R03192, EC 1.3.1.98). Catalysed by UDP-N-acetylmuramate dehydrogenase: murB.

Reaction sequence 12:
1) Chorismate <=> Anthranilate. Chorismate + Ammonia <=> Anthranilate + Pyruvate + H2O (R00985, EC 4.1.3.27). Catalysed by anthranilate synthase component I: trpE (JZM60_10250); anthranilate synthase component II: JZM60_10265. Alternatively: Chorismate + L-Glutamine <=> Anthranilate + Pyruvate + L-Glutamate (R00986, EC 4.1.3.27). Catalysed by anthranilate synthase component I: trpE; anthranilate synthase component II: JZM60_10265.
2) Anthranilate <=> N-(5-Phospho-D-ribosyl)anthranilate. N-(5-Phospho-D-ribosyl)anthranilate + Diphosphate <=> Anthranilate + 5-Phospho-alpha-D-ribose 1-diphosphate (R01073, EC 2.4.2.18). Catalysed by anthranilate phosphoribosyltransferase: trpD (JZM60_10270).
3) N-(5-Phospho-D-ribosyl)anthranilate <=> 1-(2-Carboxyphenylamino)-1-deoxy-D-ribulose 5-phosphate (R03509, EC 5.3.1.24). Catalysed by phosphoribosylanthranilate isomerase: JZM60_10285.
4) 1-(2-Carboxyphenylamino)-1-deoxy-D-ribulose 5-phosphate <=> Indoleglycerol phosphate. 1-(2-Carboxyphenylamino)-1-deoxy-D-ribulose 5-phosphate <=> Indoleglycerol phosphate + CO2 + H2O (R03508, EC 4.1.1.48). Catalysed by indole-3-glycerol phosphate synthase: trpC (JZM60_10275).
5) Indoleglycerol phosphate <=> L-Tryptophan. L-Serine + Indoleglycerol phosphate <=> L-Tryptophan + D-Glyceraldehyde 3-phosphate + H2O (R02722, EC 4.2.1.20). Catalysed by tryptophan synthase alpha chain: trpA (JZM60_10335); tryptophan synthase beta chain: trpB (JZM60_10310); tryptophan synthase beta chain: JZM60_10280.

Reaction sequence 13:
1) Chorismate <=> 3-[(1-Carboxyvinyl)oxy]benzoate. Chorismate <=> 3-[(1-Carboxyvinyl)oxy]benzoate + H2O (R10666, EC 4.2.1.151). Catalysed by chorismate dehydratase: JZM60_10940.
2) 3-[(1-Carboxyvinyl)oxy]benzoate <=> 6-Amino-6-deoxyfutalosine. S-Adenosyl-L-methionine + 3-[(1-Carboxyvinyl)oxy]benzoate + H2O <=> 6-Amino-6-deoxyfutalosine + L-Methionine + HCO3- (R10667, EC 2.5.1.120). Catalysed by aminodeoxyfutalosine synthase: mqnE (JZM60_06560).
3) 6-Amino-6-deoxyfutalosine <=> Futalosine. 6-Amino-6-deoxyfutalosine + H2O <=> Futalosine + Ammonia (R10695, EC 3.5.4.40). Catalysed by aminodeoxyfutalosine deaminase: JZM60_13380.
4) Futalosine <=> Dehypoxanthine futalosine. Futalosine + H2O <=> Dehypoxanthine futalosine + Hypoxanthine (R08587, EC 3.2.2.26). Catalysed by futalosine hydrolase: mqnB (JZM60_06610).
5) Dehypoxanthine futalosine <=> Cyclic dehypoxanthine futalosine. Dehypoxanthine futalosine + S-Adenosyl-L-methionine <=> Cyclic dehypoxanthine futalosine + 5'-Deoxyadenosine + L-Methionine (R08588, EC 1.21.98.1). Catalysed by cyclic dehypoxanthinyl futalosine synthase: mqnC (JZM60_06565).
6) Cyclic dehypoxanthine futalosine <=> 1,4-Dihydroxy-6-naphthoate. Cyclic dehypoxanthine futalosine <=> 1,4-Dihydroxy-6-naphthoate + Glycerone (R08589, EC 4.1.99.29). Catalysed by 5,8-dihydroxy-2-naphthoate synthase: JZM60_06615.

Reaction sequence 14:
1) L-Glutamate <=> N-Acetyl-L-glutamate. Acetyl-CoA + L-Glutamate <=> CoA + N-Acetyl-L-glutamate (R00259, EC 2.3.1.1). Catalysed by amino-acid N-acetyltransferase: JZM60_10730; glutamate N-acetyltransferase / amino-acid N-acetyltransferase: argJ (JZM60_10775).
2) N-Acetyl-L-glutamate <=> N-Acetyl-L-glutamate 5-phosphate. ATP + N-Acetyl-L-glutamate <=> ADP + N-Acetyl-L-glutamate 5-phosphate (R02649, EC 2.7.2.8). Catalysed by acetylglutamate kinase: argB (JZM60_06855).
3) N-Acetyl-L-glutamate 5-phosphate <=> N-Acetyl-L-glutamate 5-semialdehyde. N-Acetyl-L-glutamate 5-semialdehyde + Orthophosphate + NADP+ <=> N-Acetyl-L-glutamate 5-phosphate + NADPH + H+ (R03443, EC 1.2.1.38). Catalysed by N-acetyl-gamma-glutamyl-phosphate reductase: JZM60_08650.
4) N-Acetyl-L-glutamate 5-semialdehyde <=> N-Acetylornithine. N-Acetylornithine + 2-Oxoglutarate <=> N-Acetyl-L-glutamate 5-semialdehyde + L-Glutamate (R02283, EC 2.6.1.11). Catalysed by acetylornithine/N-succinyldiaminopimelate aminotransferase: JZM60_06860.
5) N-Acetylornithine <=> L-Ornithine. N-Acetylornithine + L-Glutamate <=> L-Ornithine + N-Acetyl-L-glutamate (R02282, EC 2.3.1.35). Catalysed by glutamate N-acetyltransferase / amino-acid N-acetyltransferase: argJ.

Reaction sequence 15:
1) IMP <=> Xanthosine 5'-phosphate. IMP + NAD+ + H2O <=> Xanthosine 5'-phosphate + NADH + H+ (R01130, EC 1.1.1.205). Catalysed by IMP dehydrogenase: guaB (JZM60_15580).
2) Xanthosine 5'-phosphate <=> GMP. ATP + Xanthosine 5'-phosphate + Ammonia <=> AMP + Diphosphate + GMP (R01230, EC 6.3.5.2). Catalysed by GMP synthase (glutamine-hydrolysing): guaA (JZM60_15575). Alternatively: ATP + Xanthosine 5'-phosphate + L-Glutamine + H2O <=> AMP + Diphosphate + GMP + L-Glutamate (R01231, EC 6.3.5.2). Catalysed by GMP synthase (glutamine-hydrolysing): guaA.
3) GMP <=> GDP. ATP + GMP <=> ADP + GDP (R00332, EC 2.7.4.8). Catalysed by guanylate kinase: gmk (JZM60_15785).
4) GDP <=> GTP. ATP + GDP <=> ADP + GTP (R00330, EC 2.7.4.6). Catalysed by nucleoside-diphosphate kinase: ndk (JZM60_10065).

Reaction sequence 16:
1) UMP <=> UDP. ATP + UMP <=> ADP + UDP (R00158, EC 2.7.4.22). Catalysed by uridylate kinase: JZM60_11550.
2) UDP <=> UTP. ATP + UDP <=> ADP + UTP (R00156, EC 2.7.4.6). Catalysed by nucleoside-diphosphate kinase: ndk.
3) UTP <=> CTP. ATP + UTP + Ammonia <=> ADP + Orthophosphate + CTP (R00571, EC 6.3.4.2). Catalysed by CTP synthase: JZM60_11670. Alternatively: ATP + UTP + L-Glutamine + H2O <=> ADP + Orthophosphate + CTP + L-Glutamate (R00573, EC 6.3.4.2). Catalysed by CTP synthase: JZM60_11670.
4) CTP <=> CDP. ATP + CDP <=> ADP + CTP (R00570, EC 2.7.4.6). Catalysed by nucleoside-diphosphate kinase: ndk.

Reaction sequence 17:
1) L-Aspartate <=> Iminoaspartate. L-Aspartate + Oxygen <=> Iminoaspartate + Hydrogen peroxide (R00481, EC 1.4.3.16). Catalysed by L-aspartate oxidase: nadB (JZM60_13115).
2) Iminoaspartate <=> Quinolinate. Quinolinate + 2 H2O + Orthophosphate <=> Iminoaspartate + Glycerone phosphate (R04292, EC 2.5.1.72). Catalysed by quinolinate synthase: nadA (JZM60_05325).
3) Quinolinate <=> Nicotinate D-ribonucleotide. Nicotinate D-ribonucleotide + Diphosphate + CO2 <=> Quinolinate + 5-Phospho-alpha-D-ribose 1-diphosphate (R03348, EC 2.4.2.19). Catalysed by nicotinate-nucleotide pyrophosphorylase (carboxylating): nadC (JZM60_12975).
4) Nicotinate D-ribonucleotide <=> Deamino-NAD+. ATP + Nicotinate D-ribonucleotide <=> Diphosphate + Deamino-NAD+ (R03005, EC 2.7.7.18). Catalysed by nicotinate-nucleotide adenylyltransferase: nadD (JZM60_03895).
5) Deamino-NAD+ <=> NAD+. ATP + Deamino-NAD+ + Ammonia <=> AMP + Diphosphate + NAD+ (R00189, EC 6.3.1.5). Catalysed by NAD+ synthase: JZM60_02185.

Reaction sequence 18:
1) D-Fructose 6-phosphate + D-Glyceraldehyde 3-phosphate <=> D-Erythrose 4-phosphate + D-Xylulose 5-phosphate (R01067, EC 2.2.1.1). Catalysed by transketolase: tkt (JZM60_05660), JZM60_08380, JZM60_08385.
2) D-Erythrose 4-phosphate + D-Fructose 6-phosphate <=> Sedoheptulose 7-phosphate + D-Glyceraldehyde 3-phosphate. Sedoheptulose 7-phosphate + D-Glyceraldehyde 3-phosphate <=> D-Erythrose 4-phosphate + D-Fructose 6-phosphate (R08575, EC 2.2.1.2). Catalysed by transaldolase: fsa (JZM60_08135).
3) Sedoheptulose 7-phosphate + D-Glyceraldehyde 3-phosphate <=> D-Ribose 5-phosphate + D-Xylulose 5-phosphate (R01641, EC 2.2.1.1). Catalysed by transketolase: tkt, JZM60_08380, JZM60_08385.
4) D-Xylulose 5-phosphate <=> D-Ribulose 5-phosphate. D-Ribulose 5-phosphate <=> D-Xylulose 5-phosphate (R01529, EC 5.1.3.1). Catalysed by ribulose-phosphate 3-epimerase: JZM60_05785.
5) D-Ribulose 5-phosphate <=> D-Ribose 5-phosphate. D-Ribose 5-phosphate <=> D-Ribulose 5-phosphate (R01056, EC 5.3.1.6). Catalysed by ribose 5-phosphate isomerase B: rpiB (JZM60_13685).

Reaction sequence 19:
1) Pantothenate <=> D-4'-Phosphopantothenate. ATP + Pantothenate <=> ADP + D-4'-Phosphopantothenate (R03018, EC 2.7.1.33). Catalysed by type III pantothenate kinase: JZM60_12985.
2) D-4'-Phosphopantothenate <=> (R)-4'-Phosphopantothenoyl-L-cysteine. CTP + D-4'-Phosphopantothenate + L-Cysteine <=> CMP + Diphosphate + (R)-4'-Phosphopantothenoyl-L-cysteine (R04231, EC 6.3.2.5). Catalysed by phosphopantothenoylcysteine decarboxylase / phosphopantothenate---cysteine ligase: coaBC (JZM60_10130).
3) (R)-4'-Phosphopantothenoyl-L-cysteine <=> Pantetheine 4'-phosphate. (R)-4'-Phosphopantothenoyl-L-cysteine <=> Pantetheine 4'-phosphate + CO2 (R03269, EC 4.1.1.36). Catalysed by phosphopantothenoylcysteine decarboxylase / phosphopantothenate---cysteine ligase: coaBC.
4) Pantetheine 4'-phosphate <=> Dephospho-CoA. ATP + Pantetheine 4'-phosphate <=> Diphosphate + Dephospho-CoA (R03035, EC 2.7.7.3). Catalysed by pantetheine-phosphate adenylyltransferase: coaD (JZM60_14730).
5) Dephospho-CoA <=> CoA. ATP + Dephospho-CoA <=> ADP + CoA (R00130, EC 2.7.1.24). Catalysed by dephospho-CoA kinase: JZM60_03215.

Reaction sequence 20:
1) Pimeloyl-[acyl-carrier protein] <=> 8-Amino-7-oxononanoate. Pimeloyl-[acyl-carrier protein] + L-Alanine <=> 8-Amino-7-oxononanoate + Acyl-carrier protein + CO2 (R10124, EC 2.3.1.47). Catalysed by 8-amino-7-oxononanoate synthase: JZM60_05905.
2) New starting compound: Pimeloyl-CoA <=> 8-Amino-7-oxononanoate. Pimeloyl-CoA + L-Alanine <=> 8-Amino-7-oxononanoate + CoA + CO2 (R03210, EC 2.3.1.47). Catalysed by 8-amino-7-oxononanoate synthase: JZM60_05905.
3) 8-Amino-7-oxononanoate <=> 7,8-Diaminononanoate. S-Adenosyl-L-methionine + 8-Amino-7-oxononanoate <=> S-Adenosyl-4-methylthio-2-oxobutanoate + 7,8-Diaminononanoate (R03231, EC 2.6.1.62). Catalysed by adenosylmethionine---8-amino-7-oxononanoate aminotransferase: bioA (JZM60_11240).
4) 7,8-Diaminononanoate <=> Dethiobiotin. ATP + 7,8-Diaminononanoate + CO2 <=> ADP + Orthophosphate + Dethiobiotin (R03182, EC 6.3.3.3). Catalysed by dethiobiotin synthetase: bioD (JZM60_13800).
5) Dethiobiotin <=> Biotin. Dethiobiotin + Sulfur donor + 2 S-Adenosyl-L-methionine + 2 e- + 2 H+ <=> Biotin + 2 L-Methionine + 2 5'-Deoxyadenosine (R01078, EC 2.8.1.6). Catalysed by biotin synthase: bioB (JZM60_13795).

Reaction sequence 21:
1) IMP <=> N6-(1,2-Dicarboxyethyl)-AMP. GTP + IMP + L-Aspartate <=> GDP + Orthophosphate + N6-(1,2-Dicarboxyethyl)-AMP (R01135, EC 6.3.4.4). Catalysed by adenylosuccinate synthase: JZM60_04310.
2) N6-(1,2-Dicarboxyethyl)-AMP <=> AMP. N6-(1,2-Dicarboxyethyl)-AMP <=> Fumarate + AMP (R01083, EC 4.3.2.2). Catalysed by adenylosuccinate lyase: JZM60_13625.
3) AMP <=> ADP. ATP + AMP <=> 2 ADP (R00127, EC 2.7.4.3). Catalysed by adenylate kinase: JZM60_08865.
4) ADP <=> ATP. ATP + NDP <=> ADP + Nucleoside triphosphate (R00331, EC 2.7.4.6). Catalysed by nucleoside-diphosphate kinase: ndk.

Reaction sequence 22:
1) D-Ribulose 5-phosphate <=> D-Arabinose 5-phosphate. D-Arabinose 5-phosphate <=> D-Ribulose 5-phosphate (R01530, EC 5.3.1.13). Catalysed by arabinose-5-phosphate isomerase: JZM60_11680.
2) D-Arabinose 5-phosphate <=> 3-Deoxy-D-manno-octulosonate 8-phosphate. 3-Deoxy-D-manno-octulosonate 8-phosphate + Orthophosphate <=> Phosphoenolpyruvate + D-Arabinose 5-phosphate + H2O (R03254, EC 2.5.1.55). Catalysed by 2-dehydro-3-deoxyphosphooctonate aldolase (KDO 8-P synthase): kdsA (JZM60_11675).
3) 3-Deoxy-D-manno-octulosonate 8-phosphate <=> 3-Deoxy-D-manno-octulosonate. 3-Deoxy-D-manno-octulosonate 8-phosphate + H2O <=> 3-Deoxy-D-manno-octulosonate + Orthophosphate (R03350, EC 3.1.3.45). Catalysed by 3-deoxy-D-manno-octulosonate 8-phosphate phosphatase (KDO 8-P phosphatase): JZM60_11685.
4) 3-Deoxy-D-manno-octulosonate <=> CMP-3-deoxy-D-manno-octulosonate. CTP + 3-Deoxy-D-manno-octulosonate <=> Diphosphate + CMP-3-deoxy-D-manno-octulosonate (R03351, EC 2.7.7.38). Catalysed by 3-deoxy-manno-octulosonate cytidylyltransferase (CMP-KDO synthetase): kdsB (JZM60_11665).

Reaction sequence 23:
1) Glycine + Lipoylprotein <=> [Protein]-S8-aminomethyldihydrolipoyllysine + CO2 (R03425, EC 1.4.4.2). Catalysed by glycine cleavage system P protein (glycine dehydrogenase) subunit 1: gcvPA (JZM60_03655); glycine cleavage system P protein (glycine dehydrogenase) subunit 2: gcvPB (JZM60_03650).
2) [Protein]-S8-aminomethyldihydrolipoyllysine + Tetrahydrofolate <=> Dihydrolipoylprotein + 5,10-Methylenetetrahydrofolate + Ammonia (R04125, EC 2.1.2.10). Catalysed by glycine cleavage system T protein (aminomethyltransferase): gcvT (JZM60_03665).
3) Dihydrolipoylprotein <=> Lipoylprotein. Dihydrolipoylprotein + NAD+ <=> Lipoylprotein + NADH + H+ (R03815, EC 1.8.1.4). Catalysed by dihydrolipoyl dehydrogenase: lpdA.
4) From the substrate of step 2: Glycine + Tetrahydrofolate <=> Ammonia + 5,10-Methylenetetrahydrofolate. Glycine + Tetrahydrofolate + NAD+ <=> 5,10-Methylenetetrahydrofolate + Ammonia + CO2 + NADH + H+ (R01221, EC 1.4.1.27). Catalysed by glycine cleavage system P protein (glycine dehydrogenase) subunit 1: gcvPA; glycine cleavage system P protein (glycine dehydrogenase) subunit 2: gcvPB; dihydrolipoyl dehydrogenase: lpdA; glycine cleavage system T protein (aminomethyltransferase): gcvT; glycine cleavage system H protein: gcvH (JZM60_03660), gcvH (JZM60_10935).

Reaction sequence 24:
1) 3-Methyl-2-oxobutanoic acid + Acetyl-CoA <=> alpha-Isopropylmalate. alpha-Isopropylmalate + CoA <=> Acetyl-CoA + 3-Methyl-2-oxobutanoic acid + H2O (R01213, EC 2.3.3.13). Catalysed by 2-isopropylmalate synthase: JZM60_11615, JZM60_14260.
2) alpha-Isopropylmalate => (2R,3S)-3-Isopropylmalate. alpha-Isopropylmalate <=> 2-Isopropylmaleate + H2O (R03968, EC 4.2.1.33). Catalysed by 3-isopropylmalate/(R)-2-methylmalate dehydratase large subunit: JZM60_11630; 3-isopropylmalate/(R)-2-methylmalate dehydratase small subunit: JZM60_11635. Then: (2R,3S)-3-Isopropylmalate <=> 2-Isopropylmaleate + H2O (R04001, EC 4.2.1.33). Catalysed by 3-isopropylmalate/(R)-2-methylmalate dehydratase large subunit: JZM60_11630; 3-isopropylmalate/(R)-2-methylmalate dehydratase small subunit: JZM60_11635.
3) (2R,3S)-3-Isopropylmalate <=> 4-Methyl-2-oxopentanoate. (2R,3S)-3-Isopropylmalate + NAD+ <=> (2S)-2-Isopropyl-3-oxosuccinate + NADH + H+ (R04426, EC 1.1.1.85). Catalysed by 3-isopropylmalate dehydrogenase: leuB (JZM60_08620). Then: 4-Methyl-2-oxopentanoate + CO2 <=> (2S)-2-Isopropyl-3-oxosuccinate (R01652). Non-enzymatic.

Reaction sequence 25 (genes listed for only part of it):
1) Acetyl-CoA <=> Malonyl-CoA. ATP + Acetyl-CoA + HCO3- <=> ADP + Orthophosphate + Malonyl-CoA (R00742, EC 6.4.1.2). Catalysed by acetyl-CoA carboxylase, biotin carboxylase subunit: accC (JZM60_10930); acetyl-CoA carboxylase carboxyl transferase subunit alpha: JZM60_11385; acetyl-CoA carboxylase carboxyl transferase subunit beta: JZM60_10340; acetyl-CoA carboxylase biotin carboxyl carrier protein: accB (JZM60_10925).
2) Malonyl-CoA <=> Malonyl-[acyl-carrier protein]. Malonyl-CoA + Acyl-carrier protein <=> CoA + Malonyl-[acyl-carrier protein] (R01626, EC 2.3.1.39). Catalysed by [acyl-carrier-protein] S-malonyltransferase: fabD (JZM60_13705).
3) From the substrate of step 1: Acetyl-CoA <=> Acetyl-[acyl-carrier protein]. Reaction R01624. No gene is listed for this step.
4) Acetyl-[acyl-carrier protein] + Malonyl-[acyl-carrier protein] <=> Acetoacetyl-[acp]. Reaction R04355 (fabF), as in step 1 of reaction sequence 1.
- Alternative to steps 3-4: Acetyl-CoA + Malonyl-[acyl-carrier protein] <=> Acetoacetyl-[acp]. Acetyl-CoA + Malonyl-[acyl-carrier protein] <=> Acetoacetyl-[acp] + CoA + CO2 (R10707, EC 2.3.1.180). Catalysed by 3-oxoacyl-[acyl-carrier-protein] synthase III: JZM60_04375, JZM60_13710.

Reaction sequence 26:
1) Pyruvate + Thiamin diphosphate => 2-(alpha-Hydroxyethyl)thiamine diphosphate. Pyruvate + Thiamin diphosphate <=> 2-(alpha-Hydroxyethyl)thiamine diphosphate + CO2 (R00014, EC 1.2.4.1, 2.2.1.6). Catalysed by pyruvate dehydrogenase E1 component subunit alpha: pdhA (JZM60_00845), pdhA (JZM60_09675); pyruvate dehydrogenase E1 component subunit beta: JZM60_00850, JZM60_09680; acetolactate synthase I/II/III large subunit: ilvB; acetolactate synthase I/III small subunit: ilvN.
2) 2-(alpha-Hydroxyethyl)thiamine diphosphate + Enzyme N6-(lipoyl)lysine <=> [Dihydrolipoyllysine-residue acetyltransferase] S-acetyldihydrolipoyllysine + Thiamin diphosphate (R03270, EC 1.2.4.1). Catalysed by pyruvate dehydrogenase E1 component subunit alpha: pdhA; pyruvate dehydrogenase E1 component subunit beta: JZM60_00850, JZM60_09680.
3) [Dihydrolipoyllysine-residue acetyltransferase] S-acetyldihydrolipoyllysine => Acetyl-CoA + Enzyme N6-(dihydrolipoyl)lysine. Acetyl-CoA + Enzyme N6-(dihydrolipoyl)lysine <=> CoA + [Dihydrolipoyllysine-residue acetyltransferase] S-acetyldihydrolipoyllysine (R02569, EC 2.3.1.12). Catalysed by pyruvate dehydrogenase E2 component (dihydrolipoyllysine-residue acetyltransferase): JZM60_00855, JZM60_09685.
- Alternative to steps 1-3: Pyruvate <=> Acetyl-CoA. Pyruvate + CoA + NAD+ <=> Acetyl-CoA + CO2 + NADH + H+ (R00209, EC 1.2.1.104). Catalysed by pyruvate dehydrogenase E1 component subunit alpha: pdhA; pyruvate dehydrogenase E1 component subunit beta: JZM60_00850, JZM60_09680; dihydrolipoyl dehydrogenase: lpdA; pyruvate dehydrogenase E2 component (dihydrolipoyllysine-residue acetyltransferase): JZM60_00855, JZM60_09685. Alternatively: 2 Reduced ferredoxin + Acetyl-CoA + CO2 + 2 H+ <=> 2 Oxidized ferredoxin + Pyruvate + CoA (R01196, EC 1.2.7.1, 1.2.7.11). Catalysed by 2-oxoglutarate/2-oxoacid ferredoxin oxidoreductase subunit alpha: JZM60_11825, JZM60_12075; 2-oxoglutarate/2-oxoacid ferredoxin oxidoreductase subunit beta: JZM60_11830, JZM60_12080; pyruvate-ferredoxin/flavodoxin oxidoreductase: nifJ (JZM60_06255). Alternatively: Pyruvate + CoA + Oxidized flavodoxin <=> Acetyl-CoA + CO2 + Reduced flavodoxin (R10866, EC 1.2.8.1). Catalysed by pyruvate-ferredoxin/flavodoxin oxidoreductase: nifJ.
4) Enzyme N6-(dihydrolipoyl)lysine <=> Enzyme N6-(lipoyl)lysine. Reaction R07618 (lpdA), as in step 6 of reaction sequence 2.

Reaction sequence 27:
1) D-Glucose 1-phosphate <=> dTDP-glucose. dTTP + D-Glucose 1-phosphate <=> Diphosphate + dTDP-glucose (R02328, EC 2.7.7.24). Catalysed by glucose-1-phosphate thymidylyltransferase: rfbA (JZM60_10620).
2) dTDP-glucose <=> dTDP-4-oxo-6-deoxy-D-glucose. dTDP-glucose <=> dTDP-4-oxo-6-deoxy-D-glucose + H2O (R06513, EC 4.2.1.46). Catalysed by dTDP-glucose 4,6-dehydratase: rfbB (JZM60_10355).
3) dTDP-4-oxo-6-deoxy-D-glucose <=> dTDP-4-dehydro-beta-L-rhamnose (R06514, EC 5.1.3.13). Catalysed by dTDP-4-dehydrorhamnose 3,5-epimerase: rfbC (JZM60_02305), JZM60_10625.
4) dTDP-4-dehydro-beta-L-rhamnose <=> dTDP-L-rhamnose. dTDP-L-rhamnose + NADP+ <=> dTDP-4-dehydro-beta-L-rhamnose + NADPH + H+ (R02777, EC 1.1.1.133). Catalysed by dTDP-4-dehydrorhamnose reductase: rfbD (JZM60_02300), rfbD (JZM60_10360).

Reaction sequence 28:
1) Octanoyl-[acp] <=> [Lipoyl-carrier protein E2]-N6-octanoyl-L-lysine. Octanoyl-[acp] + Lipoyl-carrier protein E2 <=> [Lipoyl-carrier protein E2]-N6-octanoyl-L-lysine + Acyl-carrier protein (R12427, EC 2.3.1.181). Catalysed by lipoyl(octanoyl) transferase: lipB (JZM60_09690).
2) [Lipoyl-carrier protein E2]-N6-octanoyl-L-lysine <=> Enzyme N6-(dihydrolipoyl)lysine. [Lipoyl-carrier protein E2]-N6-octanoyl-L-lysine + [Fe-S] cluster scaffold protein carrying a [4Fe-4S]2+ cluster + 2 S-Adenosyl-L-methionine + 2 Reduced [2Fe-2S] ferredoxin + 8 H+ <=> Enzyme N6-(dihydrolipoyl)lysine + [Fe-S] cluster scaffold protein + 2 Hydrogen sulfide + 4 Fe2+ + 2 L-Methionine + 2 5'-Deoxyadenosine + 2 Oxidized [2Fe-2S] ferredoxin (R12423, EC 2.8.1.8). Catalysed by lipoyl synthase: lipA (JZM60_03640).
3) From the substrate of step 1: Octanoyl-[acp] <=> [Glycine cleavage system H]-N6-octanoyl-L-lysine. Octanoyl-[acp] + Glycine cleavage system H <=> [Glycine cleavage system H]-N6-octanoyl-L-lysine + Acyl-carrier protein (R12428, EC 2.3.1.181). Catalysed by lipoyl(octanoyl) transferase: lipB; lipoyl(octanoyl) transferase: JZM60_03645.
4) [Glycine cleavage system H]-N6-octanoyl-L-lysine <=> Dihydrolipoylprotein. [Glycine cleavage system H]-N6-octanoyl-L-lysine + [Fe-S] cluster scaffold protein carrying a [4Fe-4S]2+ cluster + 2 S-Adenosyl-L-methionine + 2 Reduced [2Fe-2S] ferredoxin + 8 H+ <=> Dihydrolipoylprotein + [Fe-S] cluster scaffold protein + 2 Hydrogen sulfide + 4 Fe2+ + 2 L-Methionine + 2 5'-Deoxyadenosine + 2 Oxidized [2Fe-2S] ferredoxin (R12424, EC 2.8.1.8). Catalysed by lipoyl synthase: lipA.

Reaction sequence 29:
1) L-Glutamate <=> L-Glutamyl 5-phosphate. ATP + L-Glutamate <=> ADP + L-Glutamyl 5-phosphate (R00239, EC 2.7.2.11). Catalysed by glutamate 5-kinase: proB (JZM60_03885).
2) L-Glutamyl 5-phosphate <=> L-Glutamate 5-semialdehyde. L-Glutamate 5-semialdehyde + Orthophosphate + NADP+ <=> L-Glutamyl 5-phosphate + NADPH + H+ (R03313, EC 1.2.1.41). Catalysed by glutamate-5-semialdehyde dehydrogenase: JZM60_03890.
3) L-Glutamate 5-semialdehyde <=> (S)-1-Pyrroline-5-carboxylate. L-Glutamate 5-semialdehyde <=> (S)-1-Pyrroline-5-carboxylate + H2O (R03314). Non-enzymatic.
4) (S)-1-Pyrroline-5-carboxylate <=> L-Proline. L-Proline + NADP+ <=> (S)-1-Pyrroline-5-carboxylate + NADPH + H+ (R01251, EC 1.5.1.2). Catalysed by pyrroline-5-carboxylate reductase: proC (JZM60_00465).

Reaction sequence 30:
1) Phosphatidate <=> CDP-diacylglycerol. CTP + Phosphatidate <=> Diphosphate + CDP-diacylglycerol (R01799, EC 2.7.7.41). Catalysed by phosphatidate cytidylyltransferase: JZM60_11565.
2) CDP-diacylglycerol <=> Phosphatidylserine. CDP-diacylglycerol + L-Serine <=> CMP + Phosphatidylserine (R01800, EC 2.7.8.8). Catalysed by CDP-diacylglycerol---serine O-phosphatidyltransferase: pssA (JZM60_11610).
3) Phosphatidylserine <=> Phosphatidylethanolamine. Phosphatidylserine <=> Phosphatidylethanolamine + CO2 (R02055, EC 4.1.1.65). Catalysed by phosphatidylserine decarboxylase: JZM60_11605.

Reaction sequence 31:
1) Carbamoyl phosphate + L-Ornithine <=> L-Citrulline. Carbamoyl phosphate + L-Ornithine <=> Orthophosphate + L-Citrulline (R01398, EC 2.1.3.3). Catalysed by ornithine carbamoyltransferase: argF (JZM60_06865).
2) L-Citrulline + L-Aspartate <=> N-(L-Arginino)succinate. ATP + L-Citrulline + L-Aspartate <=> AMP + Diphosphate + N-(L-Arginino)succinate (R01954, EC 6.3.4.5). Catalysed by argininosuccinate synthase: JZM60_06870.
3) N-(L-Arginino)succinate <=> L-Arginine + Fumarate. N-(L-Arginino)succinate <=> Fumarate + L-Arginine (R01086, EC 4.3.2.1). Catalysed by argininosuccinate lyase: argH (JZM60_06885).

Reaction sequence 32:
1) D-Fructose 6-phosphate <=> D-Mannose 6-phosphate. D-Mannose 6-phosphate <=> D-Fructose 6-phosphate (R00772, EC 5.3.1.8). Catalysed by mannose-6-phosphate isomerase: JZM60_10365.
2) D-Mannose 6-phosphate <=> D-Mannose 1-phosphate (R01818, EC 5.4.2.8). Catalysed by mannose-1-phosphate guanylyltransferase / phosphomannomutase: JZM60_03795.
3) D-Mannose 1-phosphate <=> GDP-mannose. GTP + D-Mannose 1-phosphate <=> Diphosphate + GDP-mannose (R00885, EC 2.7.7.13). Catalysed by mannose-1-phosphate guanylyltransferase: JZM60_10530; mannose-1-phosphate guanylyltransferase / phosphomannomutase: JZM60_03795.

Reaction sequence 33:
1) L-Serine <=> O-Acetyl-L-serine. L-Serine + Acetyl-CoA <=> O-Acetyl-L-serine + CoA (R00586, EC 2.3.1.30). Catalysed by serine O-acetyltransferase: cysE (JZM60_00600).
2) O-Acetyl-L-serine + Hydrogen sulfide <=> L-Cysteine. O-Acetyl-L-serine + Hydrogen sulfide <=> L-Cysteine + Acetate (R00897, EC 2.5.1.47). Catalysed by cysteine synthase: cysK (JZM60_02975), cysK (JZM60_14495).

Reaction sequence 34:
1) Acetyl-CoA <=> Acetyl phosphate. Acetyl-CoA + Orthophosphate <=> CoA + Acetyl phosphate (R00230, EC 2.3.1.8). Catalysed by phosphate acetyltransferase: pta (JZM60_00225).
2) Acetyl phosphate <=> Acetate. ATP + Acetate <=> ADP + Acetyl phosphate (R00315, EC 2.7.2.1). Catalysed by acetate kinase: JZM60_00230, JZM60_04970.

Reaction sequence 35:
1) (S)-Malate <=> Pyruvate + CO2. (S)-Malate + NADP+ <=> Pyruvate + CO2 + NADPH + H+ (R00216, EC 1.1.1.40). Catalysed by malate dehydrogenase (oxaloacetate-decarboxylating)(NADP+): JZM60_13340.
2) Pyruvate <=> Phosphoenolpyruvate. ATP + Pyruvate + Orthophosphate <=> AMP + Phosphoenolpyruvate + Diphosphate (R00206, EC 2.7.9.1). Catalysed by pyruvate, orthophosphate dikinase: JZM60_02675.

Reaction sequence 36:
1) L-Proline <=> (S)-1-Pyrroline-5-carboxylate. L-Proline + Quinone <=> (S)-1-Pyrroline-5-carboxylate + Hydroquinone (R01253, EC 1.5.5.2). Catalysed by RHH-type transcriptional regulator, proline utilization regulon repressor / proline dehydrogenase / delta 1-pyrroline-5-carboxylate dehydrogenase: pruA (JZM60_05170).
2) (S)-1-Pyrroline-5-carboxylate <=> L-Glutamate 5-semialdehyde. L-Glutamate 5-semialdehyde <=> (S)-1-Pyrroline-5-carboxylate + H2O (R03314). Non-enzymatic.
3) L-Glutamate 5-semialdehyde <=> L-Glutamate. L-Glutamate 5-semialdehyde + NADP+ + H2O <=> L-Glutamate + NADPH + H+ (R13148, EC 1.2.1.88). Catalysed by RHH-type transcriptional regulator, proline utilization regulon repressor / proline dehydrogenase / delta 1-pyrroline-5-carboxylate dehydrogenase: pruA.

Reaction sequence 37:
1) GDP-mannose <=> GDP-4-dehydro-6-deoxy-D-mannose. GDP-mannose <=> GDP-4-dehydro-6-deoxy-D-mannose + H2O (R00888, EC 4.2.1.47). Catalysed by GDPmannose 4,6-dehydratase: gmd (JZM60_11940).
2) GDP-4-dehydro-6-deoxy-D-mannose <=> GDP-L-fucose. GDP-L-fucose + NADP+ <=> GDP-4-dehydro-6-deoxy-D-mannose + NADPH + H+ (R05692, EC 1.1.1.271). Catalysed by GDP-L-fucose synthase: JZM60_11945.

Reaction sequence 38:
1) UDP-glucose <=> UDP-glucuronate. UDP-glucose + H2O + 2 NAD+ <=> UDP-glucuronate + 2 NADH + 2 H+ (R00286, EC 1.1.1.22). Catalysed by UDPglucose 6-dehydrogenase: JZM60_13165.
2) UDP-glucuronate <=> UDP-D-galacturonate (R01385, EC 5.1.3.6). Catalysed by UDP-glucuronate 4-epimerase: JZM60_15800.

Reaction sequence 39 (genes listed for only part of it):
1) Acetyl-CoA <=> Pyruvate. Reaction R01196 (JZM60_11825, JZM60_12075, JZM60_11830, JZM60_12080, nifJ), as in the alternative to steps 1-3 of reaction sequence 26. Alternatively: Reaction R10866 (nifJ), as in the alternative to steps 1-3 of reaction sequence 26.
2) Pyruvate <=> Phosphoenolpyruvate. ATP + Pyruvate + H2O <=> AMP + Phosphoenolpyruvate + Orthophosphate (R00199, EC 2.7.9.2). Catalysed by pyruvate, water dikinase: ppsA (JZM60_01755). Alternatively: Reaction R00206 (JZM60_02675), as in step 2 of reaction sequence 35.
3) Phosphoenolpyruvate <=> Oxaloacetate. Reaction R00345. No gene is listed for this step.
- Alternative to steps 2-3: Pyruvate <=> Oxaloacetate. ATP + Pyruvate + HCO3- <=> ADP + Orthophosphate + Oxaloacetate (R00344, EC 6.4.1.1). Catalysed by pyruvate carboxylase: JZM60_10180.
4) Oxaloacetate <=> (S)-Malate. Reaction R00342 (mdh), as in step 10 of reaction sequence 2.
5) (S)-Malate <=> Fumarate. Reaction R01082 (JZM60_01105), as in step 9 of reaction sequence 2.
6) Fumarate <=> Succinate. Reaction R02164 (JZM60_16085, JZM60_16080, JZM60_16090), as in step 8 of reaction sequence 2.
7) Succinate <=> Succinyl-CoA. Reaction R00405 (sucD, sucC), as in step 7 of reaction sequence 2.
8) Succinyl-CoA <=> 2-Oxoglutarate. Reaction R01197 (JZM60_11825, JZM60_12075, JZM60_11830, JZM60_12080, JZM60_11820, JZM60_12070, JZM60_11835, JZM60_12085), as in the alternative to steps 4-5 of reaction sequence 2.
9) 2-Oxoglutarate <=> Isocitrate. Reaction R00267 (JZM60_12060, JZM60_14975), as in step 3 of reaction sequence 2.
10) Isocitrate <=> cis-Aconitate. Reaction R01900 (JZM60_09660, acnB), as in step 2 of reaction sequence 2.
11) cis-Aconitate <=> Citrate. Reaction R01325 (JZM60_09660, acnB), as in step 2 of reaction sequence 2.
12) Citrate <=> (3S)-Citryl-CoA. Reaction R01322. No gene is listed for this step.
13) (3S)-Citryl-CoA <=> Oxaloacetate + Acetyl-CoA. Reaction R00354. No gene is listed for this step.

Reaction sequence 40:
1) GTP <=> Formamidopyrimidine nucleoside triphosphate. GTP + H2O <=> Formamidopyrimidine nucleoside triphosphate (R00428, EC 3.5.4.16). Catalysed by GTP cyclohydrolase IB: JZM60_03350.
2) Formamidopyrimidine nucleoside triphosphate <=> 2,5-Diaminopyrimidine nucleoside triphosphate. Formamidopyrimidine nucleoside triphosphate + H2O <=> 2,5-Diaminopyrimidine nucleoside triphosphate + Formate (R05046, EC 3.5.4.16). Catalysed by GTP cyclohydrolase IB: JZM60_03350.
3) 2,5-Diaminopyrimidine nucleoside triphosphate <=> 2,5-Diamino-6-(5'-triphosphoryl-3',4'-trihydroxy-2'-oxopentyl)-amino-4-oxopyrimidine (R05048, EC 3.5.4.16). Catalysed by GTP cyclohydrolase IB: JZM60_03350.
4) 2,5-Diamino-6-(5'-triphosphoryl-3',4'-trihydroxy-2'-oxopentyl)-amino-4-oxopyrimidine <=> 7,8-Dihydroneopterin 3'-triphosphate. 7,8-Dihydroneopterin 3'-triphosphate + H2O <=> 2,5-Diamino-6-(5'-triphosphoryl-3',4'-trihydroxy-2'-oxopentyl)-amino-4-oxopyrimidine (R04639, EC 3.5.4.16). Catalysed by GTP cyclohydrolase IB: JZM60_03350.

The pathway described above: Metabolic pathways - Geobacter benzoatilyticus
KEGG pathway gbz01100
